D-Alanine metabolism in Alteromonas macleodii ATCC 27126
Subsystem of Path2Models BMID000000142346, a genome-scale metabolic model of Alteromonas macleodii ATCC 27126. It holds 3 reactions and 3 genes.
The model assigns no subsystems; reactions are grouped by the KEGG pathway of their KEGG reaction, so a group may be only a fragment of its pathway. Arrows are two-way because the pipeline did not curate directions.

reaction | equation | compartment | EC | gene rule | PMID
MNXR614_i: D-alanine:D-alanine ligase (ADP-forming) | H(+) + D-alanyl-D-alanine + ADP + phosphate ⇌ 2 D-alanine zwitterion + ATP | intracellular | 6.3.2.4 | MASE_14180 | -
MNXR629_i: D-Alanine:2-oxoglutarate aminotransferase | pyruvate + D-glutamate ⇌ D-alanine zwitterion + 2-oxoglutarate | intracellular | 2.6.1.21 | MASE_10610 | -
MNXR626_i: alanine racemase | D-alanine zwitterion ⇌ L-alanine zwitterion | intracellular | 5.1.1.1 | MASE_02175 | -

Genes: MASE_14180, MASE_10610, MASE_02175